One subsystem of Lactobacillus salivarius strain KLW001 (Tjmoutinho/Lactobacillus), a genome-scale metabolic model of Ligilactobacillus salivarius: 8 reactions and 4 genes.
The model file names no subsystems; reactions are grouped by the subsystem or pathway that their identifiers have in BiGG, VMH, KEGG or MetaCyc, so a group may be only a fragment of its pathway.

1. chenodeoxycholoyltaurine amidohydrolase, EC 3.5.1.24, 3.5.1.74
   H2O + Taurochenodeoxycholate ⇌ Taurine + Chenodiol  (cytosol)
   Genes: 1624__SBML_DOTJSBML_DOT__peg_._1945 or 1624__SBML_DOTJSBML_DOT__peg_._2157

2. Taurocholate amidohydrolase, EC 3.5.1.24
   H2O + Taurocholate ⇌ Taurine + Cholate  (cytosol)
   Genes: 1624__SBML_DOTJSBML_DOT__peg_._1945 or 1624__SBML_DOTJSBML_DOT__peg_._2157

3. Glycocholate amidohydrolase, EC 3.5.1.24
   H2O + Glycocholate ⇌ Glycine + Cholate  (cytosol)
   Genes: 1624__SBML_DOTJSBML_DOT__peg_._1945 or 1624__SBML_DOTJSBML_DOT__peg_._2157

4. Glycochenodeoxycholate amidohydrolase, EC 3.5.1.24
   H2O + Glycochenodeoxycholate ⇌ Glycine + Chenodiol  (cytosol)
   Genes: 1624__SBML_DOTJSBML_DOT__peg_._1945 or 1624__SBML_DOTJSBML_DOT__peg_._2157

5. 3alpha,7alpha,12alpha-trihydroxy-5beta-cholanoyl-CoA:propanoyl-CoA C-acyltransferase, EC 2.3.1.176
   Propionyl-CoA + Choloyl-CoA ⇌ CoA + 3alpha,7alpha,12alpha-Trihydroxy-5beta-24-oxocholestanoyl-CoA  (cytosol)
   Genes: 1624__SBML_DOTJSBML_DOT__peg_._2160

6. 3alpha,7alpha,12alpha,24-tetrahydroxy-5beta-cholestanoyl-CoA:NAD+ oxidoreductase, EC 1.1.1.35
   NAD + 3alpha,7alpha,12alpha,24-Tetrahydroxy-5beta-cholestanoyl-CoA ⇌ NADH + H+ + 3alpha,7alpha,12alpha-Trihydroxy-5beta-24-oxocholestanoyl-CoA  (cytosol)
   Genes: 1624__SBML_DOTJSBML_DOT__peg_._428

7. 3alpha,7alpha,24-trihydroxy-5beta-cholestanoyl-CoA:NAD+ oxidoreductase, EC 1.1.1.35
   NAD + 3alpha,7alpha,24-Trihydroxy-5beta-cholestanoyl-CoA ⇌ NADH + H+ + 3alpha,7alpha-Dihydroxy-5beta-24-oxocholestanoyl-CoA  (cytosol)
   Genes: 1624__SBML_DOTJSBML_DOT__peg_._428

8. Propanoyl-CoA:acetyl-CoA C-acyltransferase, EC 2.3.1.176
   Propionyl-CoA + Chenodeoxycholoyl-CoA ⇌ CoA + 3alpha,7alpha-Dihydroxy-5beta-24-oxocholestanoyl-CoA  (cytosol)
   Genes: 1624__SBML_DOTJSBML_DOT__peg_._2160

Subsystem: Primary bile acid biosynthesis